Cardiolipin Biosynthesis CL(11:0/a-15:0/i-16:0/i-16:0) (SMP0186317)

Organism: Homo sapiens
Category: Metabolite Pathway / Metabolic

Description
Cardiolipin (CL) is an important component of the inner mitochondrial membrane where it constitutes about 20% of the total lipid composition. It is essential for the optimal function of numerous enzymes that are involved in mitochondrial energy metabolism (Wikipedia). Cardiolipin biosynthesis occurs mainly in the mitochondria, but there also exists an alternative synthesis route for CDP-diacylglycerol that takes place in the endoplasmic reticulum. This second route may supplement this pathway. All membrane-localized enzymes are coloured dark green in the image. First, dihydroxyacetone phosphate (or glycerone phosphate) from glycolysis is used by the cytosolic enzyme glycerol-3-phosphate dehydrogenase [NAD(+)] to synthesize sn-glycerol 3-phosphate. Second, the mitochondrial outer membrane enzyme glycerol-3-phosphate acyltransferase esterifies an acyl-group to the sn-1 position of sn-glycerol 3-phosphate to form 1-acyl-sn-glycerol 3-phosphate (lysophosphatidic acid or LPA). Third, the enzyme 1-acyl-sn-glycerol-3-phosphate acyltransferase converts LPA into phosphatidic acid (PA or 1,2-diacyl-sn-glycerol 3-phosphate) by esterifying an acyl-group to the sn-2 position of the glycerol backbone. PA is then transferred to the inner mitochondrial membrane to continue cardiolipin synthesis. Fourth, magnesium-dependent phosphatidate cytidylyltransferase catalyzes the conversion of PA into CDP-diacylglycerol. Fifth, CDP-diacylglycerol--glycerol-3-phosphate 3-phosphatidyltransferase synthesizes phosphatidylglycerophosphate (PGP). Sixth, phosphatidylglycerophosphatase and protein-tyrosine phosphatase dephosphorylates PGP to form phosphatidylglycerol (PG). Last, cardiolipin synthase catalyzes the synthesis of cardiolipin by transferring a phosphatidyl group from a second CDP-diacylglycerol to PG. It requires a divalent metal cation cofactor.

Reactions among these elements
1. Dihydroxyacetone phosphate + NADH => Glycerol 3-phosphate + NAD; catalyst: Glycerol-3-phosphate dehydrogenase [NAD(+)], cytoplasmic (GPD1)

Proteins
Glycerol-3-phosphate dehydrogenase [NAD(+)], cytoplasmic (GPD1, P21695); 1-Acyl-sn-glycerol-3-phosphate acyltransferase epsilon (AGPAT5, Q9NUQ2); Phosphatidate cytidylyltransferase 2 (CDS2, O95674); CDP-diacylglycerol--glycerol-3-phosphate 3-phosphatidyltransferase, mitochondrial (PGS1, Q32NB8); Phosphatidylglycerophosphatase and protein-tyrosine phosphatase 1 (PTPMT1, Q8WUK0); Cardiolipin synthase (CRLS1, Q9UJA2); Glycerol-3-phosphate acyltransferase

Genes in the diagram
GPAM

Metabolites
Anteisopentadecanoyl-CoA; CDP-DG(i-16:0/i-16:0); Coenzyme A; Cytidine monophosphate; Cytidine triphosphate; Dihydroxyacetone phosphate; Glycerol 3-phosphate; Hydrogen Ion; NAD; NADH; PG(16:0/16:0); Phosphate; Pyrophosphate; Undecanoyl-CoA; Water

References
PMID 16678169, PMID 21173190, PMID 22409430, PMID 16460752, PMID 24549054, PMID 7772607, PMID 14702039, PMID 17974005